AGORA2 Escherichia coli 101 1: genome-scale metabolic model of Escherichia coli 101 1 (version 2.01)
AGORA2 reconstructs the metabolism of human-associated microbes: drafts from KBase/ModelSEED refined with the DEMETER pipeline (Heinken et al. 2023, PMID 36658342).

The model has 3493 reactions, 3078 metabolites and 1292 genes. Metabolites by compartment: cytosol 1978, extracellular space 550, periplasm 550.

Subsystems (reactions, genes):
- Transport, periplasmatic: 1129, 0
- Exchange/demand reaction: 567, 112
- Glycerophospholipid metabolism: 186, 67
- Drug metabolism: 181, 3
- Fatty acid synthesis: 132, 11
- Nucleotide interconversion: 77, 70
- Arginine and proline metabolism: 43, 70
- Glycolysis/gluconeogenesis: 40, 75
- Cell wall biosynthesis: 39, 37
- Xenobiotics metabolism: 36, 41
- Pyruvate metabolism: 34, 78
- Phenylalanine metabolism: 34, 40
- Reactions with no subsystem: 33, 19
- Valine, leucine, and isoleucine metabolism: 32, 36
- Lipopolysaccharide biosynthesis: 31, 32
- Pentose and glucuronate interconversions: 29, 55
- Pentose phosphate pathway: 29, 48
- Fructose and mannose metabolism: 29, 48
- Ubiquinone and other terpenoid-quinone biosynthesis: 28, 19
- Methionine and cysteine metabolism: 28, 41
- Folate metabolism: 27, 36
- Citric acid cycle: 25, 40
- Flavonoid, isoflavonoid, and polyphenol metabolism: 24, 21
- Starch and sucrose metabolism: 23, 32
- Pyrimidine synthesis: 23, 28
- Glycine, serine, alanine, and threonine metabolism: 22, 48
- Vitamin B12 metabolism: 21, 12
- Lysine metabolism: 21, 21
- Glyoxylate and dicarboxylate metabolism: 20, 45
- Aminosugar metabolism: 20, 35
- NAD metabolism: 20, 24
- Terpenoid backbone biosynthesis: 20, 18
- Tryptophan metabolism: 18, 23
- Fatty acid oxidation: 18, 19
- Peptide metabolism: 18, 9
- Purine catabolism: 17, 23
- Pyrimidine catabolism: 16, 18
- Propanoate metabolism: 16, 33
- Histidine metabolism: 16, 23
- Miscellaneous: 15, 33
- Vitamin B6 metabolism: 14, 19
- Vitamin B2 metabolism: 14, 20
- Galactose metabolism: 14, 24
- CoA synthesis: 13, 17
- Purine synthesis: 13, 19
- Sphingolipid metabolism: 13, 7
- Sulfur metabolism: 12, 19
- Alanine and aspartate metabolism: 12, 17
- Glutathione metabolism: 11, 23
- Glutamate metabolism: 11, 21
- Thiamine metabolism: 11, 17
- Inositol phosphate metabolism: 11, 10
- Butanoate metabolism: 9, 10
- Biotin metabolism: 9, 15
- Heme synthesis: 9, 11
- Beta-alanine metabolism: 8, 25
- Urea cycle: 8, 21
- Nitrogen metabolism: 8, 7
- Ascorbate and aldarate metabolism: 7, 10
- Plant polysaccharide degradation: 7, 7
- N-glycan degradation: 7, 6
- Tyrosine metabolism: 6, 19
- Bile acid metabolism: 6, 2
- Nucleotide sugar metabolism: 6, 13
- Others: 6, 8
- Methane metabolism: 5, 6
- O-glycan degradation: 5, 2
- Unassigned: 5, 8
- Aminobenzoate degradation: 4, 5
- Nucleotide salvage pathway: 4, 6
- Phenylpropanoid biosynthesis: 4, 2
- Cholesterol metabolism: 4, 3
- Squalene and cholesterol synthesis: 4, 6
- Primary amine metabolism: 4, 5
- Geraniol degradation: 4, 8
- Vitamin A metabolism: 4, 13
- Zeatin biosynthesis: 3, 3
- Fluorobenzoate degradation: 3, 1
- Benzoate degradation: 3, 2
- Steroid metabolism: 3, 5
- Tetrahydrobiopterin metabolism: 3, 4
- Selenoamino acid metabolism: 3, 8
- Fatty acid biosynthesis: 3, 2
- ROS detoxification: 3, 9
- Toluene degradation: 2, 3
- Atrazine degradation: 2, 4
- Oxidative phosphorylation: 2, 4
- Biosynthesis of siderophore group nonribosomal peptides: 2, 6
- Polyketide sugar unit biosynthesis: 2, 2
- Diterpenoid biosynthesis: 2, 1
- tRNA Charging: 2, 3
- Bile acid synthesis: 2, 11
- Taurine and hypotaurine metabolism: 2, 7
- Histone phosphorylation: 2, 7
- Limonene and pinene degradation: 2, 2
- Naphthalene degradation: 2, 4
- CoA catabolism: 2, 3
- Carbon fixation pathways in prokaryotes: 1, 4
- Glycine, serine and threonine metabolism: 1, 1
- Ether lipid metabolism: 1, 1
- Transport, extracellular: 1, 0
- C5-branched dibasic acid metabolism: 1, 2
- Nicotine degradation: 1, 1
- Heparan sulfate degradation: 1, 2
- Glycosphingolipid metabolism: 1, 1
- Arachidonic acid metabolism: 1, 2
- D-Arginine and D-ornithine metabolism: 1, 2
- Cyanoamino acid metabolism: 1, 2
- Lipoate metabolism: 1, 2
- Carbon fixation in photosynthetic organisms: 1, 1
- Isoquinoline alkaloid biosynthesis: 1, 1